One subsystem of CG (cumbof/muODE), a genome-scale metabolic model of an organism or community that the file does not name: 5 reactions and 5 genes.

1. acetyl-CoA:phosphate acetyltransferase, EC 2.3.1.8
   Phosphate + Acetyl-CoA <=> CoA + Acetylphosphate  (cytosol)
   KEGG R00230; MetaNetX MNXR103319

2. ATP:acetate phosphotransferase, EC 2.7.2.1
   ATP + Acetate <=> ADP + Acetylphosphate  (cytosol)
   Genes: CP102272_1_2042 or CP102272_1_3033
   KEGG R00315; MetaNetX MNXR95269

3. ATP:propanoate phosphotransferase, EC 2.7.2.15, 2.7.2.1
   ATP + Propionate <=> ADP + Propionyl phosphate  (cytosol)
   Genes: CP102272_1_2042 or CP102272_1_3033
   KEGG R01353; MetaNetX MNXR106946

4. Gallate carboxy-lyase, EC 4.1.1.59
   H+ + Gallate => CO2 + Pyrogallol  (cytosol)
   Genes: CP102272_1_5417
   KEGG R03247; MetaNetX MNXR108044

5. Butyryl-CoA dehydrogenase (Etf complex), EC 1.3.1.109
   2 NADH + Crotonyl-CoA + 2 Oxidizedferredoxin => 2 NAD + Butyryl-CoA + 2 Reducedferredoxin  (cytosol)
   Genes: CP102272_1_300 or CP102272_1_301

Subsystem: gallate degradation III (anaerobic)